KBase model GCF_000815025.1: genome-scale metabolic model of Coxiella endosymbiont of Amblyomma americanum

The model has 649 reactions, 678 metabolites and 295 genes. Metabolites by compartment: cytosol 658, extracellular space 20.
The model file names no subsystems; reactions are grouped by the subsystem or pathway that their identifiers have in BiGG, VMH, KEGG or MetaCyc, so a group may be only a fragment of its pathway.

Subsystems (reactions, genes):
- Reactions with no subsystem: 170, 114
- Glycerophospholipid metabolism: 44, 8
- Pyrimidine metabolism: 27, 19
- Purine metabolism: 26, 17
- Exchange and demand reactions: 22, 0
- Fatty acid biosynthesis: 20, 7
- Porphyrin and chlorophyll metabolism: 20, 2
- Lipopolysaccharide biosynthesis: 18, 9
- Folate biosynthesis: 13, 7
- Valine, leucine and isoleucine degradation: 13, 5
- Transport: 12, 6
- Glycolysis / Gluconeogenesis: 11, 9
- Citrate cycle (TCA cycle): 11, 9
- Pantothenate and CoA biosynthesis: 11, 5
- Glycine, serine and threonine metabolism: 11, 5
- Phenylalanine, tyrosine and tryptophan biosynthesis: 11, 7
- Ubiquinone and other terpenoid-quinone biosynthesis: 11, 1
- Lipopolysaccharide Biosynthesis / Recycling: 10, 0
- Alanine, aspartate and glutamate metabolism: 9, 6
- Riboflavin metabolism: 9, 5
- Terpenoid backbone biosynthesis: 9, 5
- Vitamin B6 metabolism: 8, 6
- Nicotinate and nicotinamide metabolism: 8, 6
- Lysine biosynthesis: 8, 4
- Arginine and proline metabolism: 8, 1
- Cysteine and methionine metabolism: 8, 2
- One carbon pool by folate: 6, 3
- Thiamine metabolism: 6, 1
- Peptidoglycan biosynthesis: 5, 2
- Streptomycin biosynthesis: 5, 1
- Amino sugar and nucleotide sugar metabolism: 5, 4
- Cofactor and Prosthetic Group Biosynthesis: 4, 4
- Pentose phosphate pathway: 4, 4
- Histidine metabolism: 4, 0
- Methane metabolism: 3, 2
- Inorganic Ion Transport and Metabolism: 3, 1
- D-Glutamine and D-glutamate metabolism: 3, 3
- Biotin metabolism: 3, 3
- Tryptophan metabolism: 3, 0
- Fatty Acid Degradation: 3, 0
- Oxidative Phosphorylation: 2, 6
- Inositol phosphate metabolism: 2, 1
- Carbon fixation in photosynthetic organisms: 2, 2
- superpathway of chorismate metabolism: 2, 1
- Lysine degradation: 2, 1
- Citric Acid Cycle: 2, 3
- Valine, leucine and isoleucine biosynthesis: 2, 1
- Glutathione metabolism: 2, 2
- D-Alanine metabolism: 2, 1
- beta-Alanine metabolism: 2, 1
- Lipid A-core biosynthesis (E. coli K-12): 2, 0
- Glyoxylate and dicarboxylate metabolism: 2, 0
- Transport, Inner Membrane: 2, 0
- Phenylalanine metabolism: 2, 0
- Transport, extracellular: 2, 0
- Caffeine metabolism: 2, 0
- Glycerolipid metabolism: 2, 0
- superpathway of (Kdo)2-lipid A biosynthesis: 1, 1
- (aminomethyl)phosphonate degradation: 1, 1
- Transport, Vacuolar: 1, 0
- Purine and Pyrimidine Biosynthesis: 1, 1
- superpathway of phospholipid biosynthesis I (bacteria): 1, 2
- Galactose metabolism: 1, 1
- superoxide radicals degradation: 1, 1
- Oxidoreduction of electron transfer metabolites: 1, 14
- rubber biosynthesis: 1, 1
- Fructose and mannose metabolism: 1, 1
- ATP biosynthesis: 1, 5
- aerobic respiration I (cytochrome c): 1, 3
- Carbon fixation pathways in prokaryotes: 1, 3
- superpathway of cytosolic glycolysis (plants), pyruvate dehydrogenase and TCA cycle: 1, 2
- Nucleotide Metabolism: 1, 1
- superpathway of histidine, purine, and pyrimidine biosynthesis: 1, 1
- sedoheptulose bisphosphate bypass: 1, 1
- Pyruvate metabolism: 1, 1
- Channel-type facilitator: 1, 0
- Proline Metabolism: 1, 0
- Threonine and Lysine Metabolism: 1, 0
- Teichoic acid biosynthesis: 1, 0
- superpathway of branched chain amino acid biosynthesis: 1, 0
- Nitrogen metabolism: 1, 0
- Toluene degradation: 1, 0
- Valine, leucine, and isoleucine metabolism: 1, 0
- L-proline biosynthesis II (from arginine): 1, 0
- Synthesis and degradation of ketone bodies: 1, 0
- L-lysine biosynthesis I: 1, 0
- Fatty Acid Metabolism: 1, 0

Biomass reaction GramNegativeBiomass auto biomass: 35.5403 H2O + 40.1102 ATP + 0.00309647 NAD + 0.00309647 NADP + 0.00309647 CoA + 0.00309647 FAD + 0.00309647 Pyridoxal phosphate + 0.00309647 S-Adenosyl-L-methionine + 0.219088 L-Glutamate + 0.00309647 Heme + 0.00309647 Mn2+ + 0.50987 Glycine + 0.00309647 Zn2+ + 0.427934 L-Alanine + 0.135407 GTP + 0.285438 L-Lysine + 0.200831 L-Aspartate + 0.00309647 GSH + 0.00309647 Sulfate + 0.246697 L-Arginine + 0.0841036 CTP + 0.219088 L-Glutamine + 0.179456 L-Serine + 0.00309647 TPP + 0.00309647 Cu2+ + 0.127801 L-Methionine + 0.0908319 UTP + 0.00309647 Ca2+ + 0.0472019 L-Tryptophan + 0.154519 L-Phenylalanine + 0.120677 L-Tyrosine + 0.0761465 L-Cysteine + 0.00309647 Tetrahydrofolate + 0.00309647 Cl- + 0.375389 L-Leucine + 0.0209584 dATP + 0.00309647 Putrescine + 0.0792636 L-Histidine + 0.184355 L-Proline + 0.200831 L-Asparagine + 0.00309647 Co2+ + 0.352233 L-Valine + 0.211073 L-Threonine + 0.00309647 Calomide + 0.00309647 10-Formyltetrahydrofolate + 0.00309647 K+ + 0.00309647 Riboflavin + 0.0110881 dGTP + 0.00309647 Mg + 0.00309647 Spermidine + 0.241799 L-Isoleucine + 0.00309647 5-Methyltetrahydrofolate + 0.0110881 dCTP + 0.0209584 TTP + 0.00309647 Siroheme + 0.0250106 Bactoprenyl diphosphate + 0.00309647 Fe2+ + 0.00309647 fe3 + 0.00309647 ACP + 0.00309647 2-Demethylmenaquinone 8 + 0.0250106 core oligosaccharide lipid A + 0.00309647 Menaquinone 8 + 0.010648 phosphatidylethanolamine dioctadecanoyl + 0.010648 Phosphatidylglycerol dioctadecanoyl + 0.00309647 Ubiquinone-8 + 0.0250106 Peptidoglycan polymer (n subunits) + 0.010648 Diisoheptadecanoylphosphatidylethanolamine + 0.010648 Dianteisoheptadecanoylphosphatidylethanolamine + 0.010648 Diisoheptadecanoylphosphatidylglycerol + 0.010648 Dianteisoheptadecanoylphosphatidylglycerol + 0.010648 Stearoylcardiolipin (B. subtilis) + 0.010648 Isoheptadecanoylcardiolipin (B. subtilis) + 0.010648 Anteisoheptadecanoylcardiolipin (B. subtilis) + Protein biosynthesis + DNA replication + RNA transcription => 40 ADP + 39.9969 Phosphate + 0.484611 PPi + 40 H+ + 0.00309647 Dimethylbenzimidazole + 0.00309647 Cobinamide + Biomass + 0.00309647 apo-ACP + 0.0250106 Peptidoglycan polymer (n-1 subunits)